EMBL GEMs Bradyrhizobium elkanii WSM2783: Methylglyoxal Metabolism
Organism: Bradyrhizobium elkanii WSM2783
5 reactions and 6 genes.
The model file names no subsystems; reactions are grouped by the subsystem or pathway that their identifiers have in BiGG, VMH, KEGG or MetaCyc, so a group may be only a fragment of its pathway.

1. Methylglyoxal synthase (MGSA), EC 4.2.3.3
   Dihydroxyacetone phosphate -> Methylglyoxal + Phosphate  (cytosol)
   Genes: none (spontaneous)

2. Aldose reductase (methylglyoxal) (ALR2), EC 1.1.1.-
   H+ + Methylglyoxal + NADPH -> Acetol + NADP+  (cytosol)
   Genes: WP_028162096.1 or WP_028163869.1 or WP_028163985.1

3. L-Lactaldehyde:NADP+ 1-oxidoreductase (LALDO3), EC 1.2.1.49
   H+ + Methylglyoxal + NADPH -> L-Lactaldehyde + NADP+  (cytosol)
   Genes: WP_028163571.1

4. Lactoylglutathione lyase (LGTHL), EC 4.4.1.5
   Reduced glutathione + Methylglyoxal -> (R)-S-Lactoylglutathione  (cytosol)
   Genes: WP_028168576.1

5. Hydroxyacylglutathione hydrolase (GLYOX), EC 3.1.2.6
   H2O + (R)-S-Lactoylglutathione -> Reduced glutathione + H+ + D-Lactate  (cytosol)
   Genes: WP_035690640.1

Genes: WP_028162096.1, WP_028163869.1, WP_028163985.1, WP_035690640.1, WP_028163571.1, WP_028168576.1